Organism: Borreliella burgdorferi (strain ZS7)
Category: Metabolite Pathway / Metabolic
Propagated by homology from SMP0653491

Summary:
The metabolism of 1-Acyl-sn-glycero-3-phosphoethanolamine compounds represents a tightly coordinated sequence of biosynthetic and degradative processes that connect lipid metabolism with central carbon pathways such as glycolysis. The pathway typically begins with the formation of glycerol 3-phosphate, generated through the NADPH-dependent reduction of dihydroxyacetone phosphate (DHAP) by glycerol-3-phosphate dehydrogenase, linking the lipid pathway to glycolytic intermediates. This glycerol 3-phosphate then serves as a foundational scaffold for phospholipid biosynthesis. In the first acylation step, glycerol-3-phosphate acyltransferase transfers an acyl group from a corresponding acyl-CoA (such as lauroyl-, myristoyl-, or palmitoyl-CoA) to the sn-1 position, producing a lysophosphatidic acid (LysoPA) species. A second acyl chain, typically unsaturated, is added at the sn-2 position by 1-acylglycerol-3-phosphate O-acyltransferase, forming a fully acylated phosphatidic acid (PA). This PA is then activated by CDP-diglyceride synthetase using cytidine triphosphate (CTP) to yield CDP-diacylglycerol (CDP-DG), a key intermediate in the biosynthesis of phospholipids. Through the action of phosphatidylserine synthase, L-serine is incorporated to form phosphatidylserine (PS), which is subsequently decarboxylated by phosphatidylserine decarboxylase to produce phosphatidylethanolamine (PE). This PE can then undergo N-acylation of its ethanolamine headgroup, catalyzed by phospholipase A1, which transfers an additional acyl group (often saturated) from an acyl-CoA to form 1-Acyl-sn-glycero-3-phosphoethanolamine (N-acyl-PE). At this point, the N-acyl-PE molecule may function as a membrane-associated signaling or structural lipid. However, it can also be routed back into central metabolism. Glycerophosphoryl diester phosphodiesterase hydrolyzes the compound to yield 1-acyl-sn-glycerol 3-phosphate, ethanolamine, and a proton. The liberated ethanolamine is further catabolized by ethanolamine ammonia-lyase, which converts it into acetaldehyde and ammonia. Acetaldehyde is then oxidized by acetaldehyde dehydrogenase in the presence of NAD⁺ and Coenzyme A to form acetyl-CoA, a core metabolic intermediate that feeds directly into the TCA cycle or glycolysis via the acetyl-CoA.

Pathway: 1-Acyl-sn-glycero-3-phosphoethanolamine (N-C18:0) metabolism (SMP0701684)